KDO2-Lipid A biosynthesis in Shewanella sediminis
Subsystem of Shewanella_sediminis_HAW-EB3_SEED_model (yw595/SEED), a genome-scale metabolic model of Shewanella sediminis. It holds 14 reactions and 13 genes.

1. (R)-3-Hydroxytetradecanoly-[acyl-carrier-protein]:UDP-N-acetyl-, EC 2.3.1.129
   UDP-N-acetylglucosamine + HMA → UDP-3-O-(beta-hydroxymyristoyl)-N-acetylglucosamine + ACP  (cytosol)
   Genes: peg.2783

2. UDP-3-O-acetylglucosamine deacetylase, EC 3.5.1.-
   H2O + UDP-3-O-(beta-hydroxymyristoyl)-N-acetylglucosamine ⇌ Acetate + UDP-3-O-(beta-hydroxymyristoyl)-D-glucosamine  (cytosol)
   Genes: peg.366

3. UDP-3-O-(3-hydroxymyristoyl)glucosamine acyltransferase, EC 2.3.1.-
   UDP-3-O-(beta-hydroxymyristoyl)-D-glucosamine + HMA → H+ + UDP-2,3-bis(3-hydroxytetradecanoyl)glucosamine + ACP  (cytosol)
   Genes: peg.2785

4. UDP-2,3-bis(3-hydroxytetradecanoyl)-beta-D-glucosamine:2,3-bis-(3-, EC 2.4.1.182
   UDP-2,3-bis(3-hydroxytetradecanoyl)glucosamine + Lipid X ⇌ UDP + Lipid A disaccharide  (cytosol)
   Genes: peg.2782

5. ATP:2,3,2',3'-tetrakis(3-hydroxytetradecanoyl)-D-glucosaminyl-beta-, EC 2.7.1.130
   ATP + Lipid A disaccharide ⇌ ADP + Lipid IV(A)  (cytosol)
   Genes: peg.2492

6. 3-deoxy-D-manno-octulosonic acid transferase, EC 2.-.-.-
   CMP-KDO + Lipid IV(A) ⇌ CMP + KDO-lipid IV(A)  (cytosol)
   Genes: peg.95

7. 3-deoxy-D-manno-octulosonic acid transferase, EC 2.-.-.-
   CMP-KDO + KDO-lipid IV(A) ⇌ CMP + kdo2-lipid iva  (cytosol)
   Genes: peg.95

8. Endotoxin Synthesis (lauroyl transferase), EC 2.3.1.-
   kdo2-lipid iva + Dodecanoyl-ACP → Lauroyl-KDO2-lipid IV(A) + ACP  (cytosol)
   Genes: peg.3386

9. Endotoxin Synthesis (myristoyl transferase), EC 2.3.1.-
   Lauroyl-KDO2-lipid IV(A) + Myristoyl-ACP → kdo2-lipid a + ACP  (cytosol)
   Genes: peg.2296

10. UDP-2,3-bis(3-hydroxytetradecanoyl)glucosamine diphosphatase, EC 3.6.1.-
   H2O + UDP-2,3-bis(3-hydroxytetradecanoyl)glucosamine → UMP + Lipid X  (cytosol)
   Genes: peg.1345

11. 2-Dehydro-3-deoxy-D-octonate-8-phosphate, EC 4.1.2.16
   H2O + Phosphoenolpyruvate + D-Arabinose5-phosphate → Phosphate + H+ + 3-Deoxy-D-manno-octulosonate8-phosphate  (cytosol)
   Genes: peg.3056

12. 3-Deoxy-D-manno-octulosonate-8-phosphate 8-phosphohydrolase, EC 3.1.3.45
   H2O + 3-Deoxy-D-manno-octulosonate8-phosphate → Phosphate + H+ + KDO  (cytosol)
   Genes: peg.647

13. CTP:3-deoxy-D-manno-octulosonate cytidylyltransferase, EC 2.7.7.38
   CTP + KDO → PPi + CMP-KDO  (cytosol)
   Genes: peg.2148

14. D-Arabinose-5-phosphate ketol-isomerase, EC 5.3.1.13
   D-Arabinose5-phosphate ⇌ D-Ribulose5-phosphate  (cytosol)
   Genes: peg.648

Genes: peg.2783, peg.3056, peg.95, peg.647, peg.2296, peg.366, peg.2782, peg.1345, peg.3386, peg.2492, peg.2148, peg.648, peg.2785